adipate biosynthesis in an organism or community that the file does not name
Subsystem of L_lactis_3A (DriesClose/Validation-PaRMMoSaHN), a genome-scale metabolic model of an organism or community that the file does not name. It holds 4 reactions and 3 genes.

reaction | equation | compartment | EC | gene rule | PMID
rxn00285_c0: Succinate:CoA ligase (ADP-forming) | ATP + CoA + Succinate <-> Phosphate + ADP + Succinyl-CoA | cytosol | 6.2.1.5 | - | -
rxn00598_c0: Succinyl-CoA:acetyl-CoA C-acyltransferase | CoA + 3-Oxoadipyl-CoA -> Acetyl-CoA + Succinyl-CoA | cytosol | 2.3.1.9, 2.3.1.16 | EABAIN_08110 or EABAIN_09725 | -
rxn01731_c0: Itaconate:CoA ligase (ADP-forming) | H+ + ATP + CoA + Itaconate <-> Phosphate + ADP + Itaconyl-CoA | cytosol | 6.2.1.5 | - | -
rxn15510_c0: 3-Hydroxy-2-methylpropanoate:NAD+ oxidoreductase | NAD + (2R)-3-hydroxy-2-methylpropanoate <-> H+ + NADH + (2S)-2-methyl-3-oxopropanoate | cytosol | 1.1.1.31 | EABAIN_12165 | -

Genes: EABAIN_08110, EABAIN_09725, EABAIN_12165